One subsystem of Generic genome-scale metabolic model of Homo sapiens (QuantitativeBiology/ai-hackathon-humangem), a genome-scale metabolic model of Homo sapiens: 4018 reactions and 538 genes (part 19 of 22).

- sphingosine [cytosol] <-> sphingosine [Golgi apparatus]. Sphingosine Intracellular Transport, no gene assigned.
- dihydroceramide pool [cytosol] -> dihydroceramide pool [Golgi apparatus]. Dihydroceramide Transport, Golgi Apparatus, no gene assigned.
- dihydroceramide pool [cytosol] -> dihydroceramide pool [endoplasmic reticulum]. Dihydroceramide Transport, Endoplasmatic Reticulum, no gene assigned.
- phytosphingosine [Golgi apparatus] -> phytosphingosine [cytosol]. Phytosphingosine Transport, from Golgi to Cytosol (Flippase?), no gene assigned.
- phytosphingosine [endoplasmic reticulum] -> phytosphingosine [cytosol]. Phytosphingosine Transport, from Er to Cytosol (Flippase?), no gene assigned.
- 3,4-Dihydroxyphenylethanol [extracellular] <-> 3,4-Dihydroxyphenylethanol [cytosol]. Transport of 3, 4-Dihydroxyphenylethanol via Passive Diffusion, no gene assigned.
- D-galactosyl-N-acylsphingosine [cytosol] <-> D-galactosyl-N-acylsphingosine [endoplasmic reticulum]. Galactocerebroside Intracellular Transport, no gene assigned.
- D-galactosyl-N-acylsphingosine [cytosol] <-> D-galactosyl-N-acylsphingosine [nucleus]. transport of D-galactosyl-N-acylsphingosine (cytosol to nucleus), no gene assigned. PMID 29937227, 32530796. Lipid with no transporter: the outer nuclear membrane is continuous with the ER and joins the inner nuclear membrane at the nuclear pores, so the lipid reaches the nuclear envelope and inner nuclear membrane by lateral diffusion in this continuous membrane (PMID:29937227, PMID:32530796).
- ceramide pool [cytosol] <-> ceramide pool [nucleus]. transport of ceramide pool (cytosol to nucleus), no gene assigned. PMID 29937227, 32530796. Lipid with no transporter: the outer nuclear membrane is continuous with the ER and joins the inner nuclear membrane at the nuclear pores, so the lipid reaches the nuclear envelope and inner nuclear membrane by lateral diffusion in this continuous membrane (PMID:29937227, PMID:32530796).
- GD1a [Golgi apparatus] -> GD1a [cytosol]. Transport of Gd1A, no gene assigned.
- GD1a [cytosol] <-> GD1a [nucleus]. transport of GD1a (cytosol to nucleus), no gene assigned. PMID 29937227, 32530796. Lipid with no transporter: the outer nuclear membrane is continuous with the ER and joins the inner nuclear membrane at the nuclear pores, so the lipid reaches the nuclear envelope and inner nuclear membrane by lateral diffusion in this continuous membrane (PMID:29937227, PMID:32530796).
- ADP [Golgi apparatus] + ATP [cytosol] -> ADP [cytosol] + ATP [Golgi apparatus]. ADP/ATP Transporter, Golgi, no gene assigned.
- GD1b [cytosol] <-> GD1b [lysosome]. Transport of Gd1B, no gene assigned.
- PAP [lysosome] -> PAP [cytosol]. Adenosine 3', 5'-Bisphosphate Lysosome Transport, no gene assigned.
- ATP [cytosol] + H2O [cytosol] + Cholic acid-24glucuronide, CA-24G [cytosol] -> ADP [cytosol] + H+ [cytosol] + Pi [cytosol] + Cholic acid-24glucuronide, CA-24G [extracellular]. Glucuronidated bile acid excretion (CA-24G), encoded by ABCC2 or ABCC3 or ABCG2. PMID 10529008, 25210150. Closed in the default model.
- Cholic acid-24glucuronide, CA-24G [cytosol] <-> Cholic acid-24glucuronide, CA-24G [endoplasmic reticulum]. Glucuronidated Compound Transport (CA-24G), no gene assigned.
- ATP [cytosol] + H2O [cytosol] + Chenodeoxycholic acid-24glucuronide, CDCA-24G [cytosol] -> ADP [cytosol] + H+ [cytosol] + Pi [cytosol] + Chenodeoxycholic acid-24glucuronide, CDCA-24G [extracellular]. Glucuronidated bile acid excretion (CDCA-24G), encoded by ABCC2 or ABCB11 or ABCC3 or ABCG2. PMID 10529008, 25210150. Closed in the default model.
- Chenodeoxycholic acid-24glucuronide, CDCA-24G [cytosol] <-> Chenodeoxycholic acid-24glucuronide, CDCA-24G [endoplasmic reticulum]. Glucuronidated Compound Transport (CDCA-24G), no gene assigned.
- ATP [cytosol] + H2O [cytosol] + Chenodeoxycholic acid-3glucuronide, CDCA-3G [cytosol] -> ADP [cytosol] + H+ [cytosol] + Pi [cytosol] + Chenodeoxycholic acid-3glucuronide, CDCA-3G [extracellular]. Glucuronidated bile acid excretion (CDCA-3G), encoded by ABCC2 or ABCB11 or ABCC3 or ABCG2. PMID 10529008, 25210150. Closed in the default model.
- Chenodeoxycholic acid-3glucuronide, CDCA-3G [cytosol] <-> Chenodeoxycholic acid-3glucuronide, CDCA-3G [endoplasmic reticulum]. Glucuronidated Compound Transport (CDCA-3G), no gene assigned.
- ATP [cytosol] + H2O [cytosol] + Deoxycholic acid-24glucuronide, CDA-24G [cytosol] -> ADP [cytosol] + H+ [cytosol] + Pi [cytosol] + Deoxycholic acid-24glucuronide, CDA-24G [extracellular]. Glucuronidated bile acid excretion (DCA-24g), encoded by ABCC2 or ABCB11 or ABCC3 or ABCG2. PMID 10529008, 25210150. Closed in the default model.
- Deoxycholic acid-24glucuronide, CDA-24G [cytosol] <-> Deoxycholic acid-24glucuronide, CDA-24G [endoplasmic reticulum]. Glucuronidated Compound Transport (DCA-24g), no gene assigned.
- ATP [cytosol] + H2O [cytosol] + Deoxycholic acid-3glucuronide, CDA-3G [cytosol] -> ADP [cytosol] + H+ [cytosol] + Pi [cytosol] + Deoxycholic acid-3glucuronide, CDA-3G [extracellular]. Glucuronidated bile acid excretion (DCA-3G), encoded by ABCC2 or ABCB11 or ABCC3 or ABCG2. PMID 10529008, 25210150. Closed in the default model.
- Deoxycholic acid-3glucuronide, CDA-3G [cytosol] <-> Deoxycholic acid-3glucuronide, CDA-3G [endoplasmic reticulum]. Glucuronidated Compound Transport (DCA-3G), no gene assigned.
- ATP [cytosol] + H2O [cytosol] + Hyocholic acid-24glucuronide, HCA-24G [cytosol] -> ADP [cytosol] + H+ [cytosol] + Pi [cytosol] + Hyocholic acid-24glucuronide, HCA-24G [extracellular]. Glucuronidated bile acid excretion (HCA-24G), encoded by ABCC2 or ABCB11 or ABCC3 or ABCG2. PMID 10529008, 25210150. Closed in the default model.
- Hyocholic acid-24glucuronide, HCA-24G [cytosol] <-> Hyocholic acid-24glucuronide, HCA-24G [endoplasmic reticulum]. Glucuronidated Compound Transport (HCA-24G), no gene assigned.
- ATP [cytosol] + H2O [cytosol] + Hyocholic acid-6glucuronide, HCA-6G [cytosol] -> ADP [cytosol] + H+ [cytosol] + Pi [cytosol] + Hyocholic acid-6glucuronide, HCA-6G [extracellular]. Glucuronidated bile acid excretion (HCA-6G), encoded by ABCC2 or ABCB11 or ABCC3 or ABCG2. PMID 10529008, 25210150. Closed in the default model.
- Hyocholic acid-6glucuronide, HCA-6G [cytosol] <-> Hyocholic acid-6glucuronide, HCA-6G [endoplasmic reticulum]. Glucuronidated Compound Transport (HCA-6G), no gene assigned.
- ATP [cytosol] + H2O [cytosol] + Hyodeoxycholic acid-24glucuronide, HDCA-24G [cytosol] -> ADP [cytosol] + H+ [cytosol] + Pi [cytosol] + Hyodeoxycholic acid-24glucuronide, HDCA-24G [extracellular]. Glucuronidated bile acid excretion (HDCA-24G), encoded by ABCC2 or ABCB11 or ABCC3 or ABCG2. PMID 10529008, 25210150. Closed in the default model.
- Hyodeoxycholic acid-24glucuronide, HDCA-24G [cytosol] <-> Hyodeoxycholic acid-24glucuronide, HDCA-24G [endoplasmic reticulum]. Glucuronidated Compound Transport (HDCA-24G), no gene assigned.
- ATP [cytosol] + H2O [cytosol] + Hyodeoxycholic acid-6glucuronide, HDCA-6G [cytosol] -> ADP [cytosol] + H+ [cytosol] + Pi [cytosol] + Hyodeoxycholic acid-6glucuronide, HDCA-6G [extracellular]. Glucuronidated bile acid excretion (HDCA-6G), encoded by ABCC2 or ABCB11 or ABCC3 or ABCG2. PMID 10529008, 25210150. Closed in the default model.
- Hyodeoxycholic acid-6glucuronide, HDCA-6G [cytosol] <-> Hyodeoxycholic acid-6glucuronide, HDCA-6G [endoplasmic reticulum]. Glucuronidated Compound Transport (HDCA-6G), no gene assigned.
- ATP [cytosol] + H2O [cytosol] + Lithocholic acid-24glucuronide, CDCA-24G [cytosol] -> ADP [cytosol] + H+ [cytosol] + Pi [cytosol] + Lithocholic acid-24glucuronide, CDCA-24G [extracellular]. Glucuronidated bile acid excretion (LCA-24G), encoded by ABCC2 or ABCB11 or ABCC3 or ABCG2. PMID 10529008, 25210150. Closed in the default model.
- Lithocholic acid-24glucuronide, CDCA-24G [cytosol] <-> Lithocholic acid-24glucuronide, CDCA-24G [endoplasmic reticulum]. Glucuronidated Compound Transport (LCA-24G), no gene assigned.
- ATP [cytosol] + H2O [cytosol] + Lithocholic acid-3glucuronide, CDCA-3G [cytosol] -> ADP [cytosol] + H+ [cytosol] + Pi [cytosol] + Lithocholic acid-3glucuronide, CDCA-3G [extracellular]. Glucuronidated bile acid excretion (LCA-3G), encoded by ABCC2 or ABCB11 or ABCC3 or ABCG2. PMID 10529008, 25210150. Closed in the default model.
- Lithocholic acid-3glucuronide, CDCA-3G [cytosol] <-> Lithocholic acid-3glucuronide, CDCA-3G [endoplasmic reticulum]. Glucuronidated Compound Transport (LCA-3G), no gene assigned.
- hyodeoxycholate [cytosol] <-> hyodeoxycholate [endoplasmic reticulum]. Bile salt transport (hyodeoxycholic acid), no gene assigned. PMID 15975683.
- 1-alpha,25-dihydroxyvitamin D2 [mitochondria] <-> 1-alpha,25-dihydroxyvitamin D2 [cytosol]. 1A25HVITD2tm, no gene assigned.
- 1-alpha,25-dihydroxyvitamin D2 [cytosol] <-> 1-alpha,25-dihydroxyvitamin D2 [extracellular]. 1A25HVITD2t, no gene assigned.
- D-glucurono-6,3-lactone [cytosol] <-> D-glucurono-6,3-lactone [mitochondria]. GLACtm, no gene assigned.
- H+ [inner mitochondria] + Pi [inner mitochondria] -> H+ [mitochondria] + Pi [mitochondria]. PIt2mi, encoded by SLC25A3.
- H+ [inner mitochondria] -> H+ [mitochondria]. Htmi, encoded by SLC25A14 or UCP1 or SLC25A27 or UCP3 or UCP2.
- dAMP [cytosol] <-> dAMP [nucleus]. transport of dAMP (cytosol to nucleus), no gene assigned.
- RNA [nucleus] -> RNA [cytosol]. transport of RNA (cytosol to nucleus), encoded by NUP160 and TPR and NDC1 and NUP133 and NUP37 and SEH1L and NUP50 and NUP188 and RAE1 and NUP93 and NUP88 and NUP98 and NUP107 and NUP155 and GLE1 and NUP43 and NUP153 and NUP85 and NUP214 and NUP210 and NUP42 and NUP54 and NUP58 and RANBP2 and AHCTF1 and NUP205 and SEC13 and DDX19B and NUP35 and POM121 and NUP62. PMID 25836925.
- MAM00185c [cytosol] <-> MAM00185m [mitochondria]. MAR20113, no gene assigned.
- AMP [cytosol] <-> AMP [peroxisome]. MAR20115, encoded by SLC25A17. PMID 22185573.
- ADP [cytosol] <-> ADP [peroxisome]. MAR20116, encoded by SLC25A17. PMID 22185573.
- CoA [peroxisome] + FMN [cytosol] <-> CoA [cytosol] + FMN [peroxisome]. MAR20118, encoded by SLC25A17. PMID 22185573.
- FAD [peroxisome] + FMN [cytosol] <-> FAD [cytosol] + FMN [peroxisome]. MAR20119, encoded by SLC25A17. PMID 22185573.
- FMN [cytosol] + NAD+ [peroxisome] <-> FMN [peroxisome] + NAD+ [cytosol]. MAR20120, encoded by SLC25A17. PMID 22185573.
- AMP [peroxisome] + FMN [cytosol] <-> AMP [cytosol] + FMN [peroxisome]. MAR20121, encoded by SLC25A17. PMID 22185573.
- ADP [peroxisome] + FMN [cytosol] <-> ADP [cytosol] + FMN [peroxisome]. MAR20122, encoded by SLC25A17. PMID 22185573.
- CoA [peroxisome] + FAD [cytosol] <-> CoA [cytosol] + FAD [peroxisome]. MAR20123, encoded by SLC25A17. PMID 22185573.
- FAD [cytosol] + NAD+ [peroxisome] <-> FAD [peroxisome] + NAD+ [cytosol]. MAR20124, encoded by SLC25A17. PMID 22185573.
- AMP [peroxisome] + FAD [cytosol] <-> AMP [cytosol] + FAD [peroxisome]. MAR20125, encoded by SLC25A17. PMID 22185573.
- ADP [peroxisome] + FAD [cytosol] <-> ADP [cytosol] + FAD [peroxisome]. MAR20126, encoded by SLC25A17. PMID 22185573.
- CoA [peroxisome] + NAD+ [cytosol] <-> CoA [cytosol] + NAD+ [peroxisome]. MAR20127, encoded by SLC25A17. PMID 22185573.
- AMP [peroxisome] + NAD+ [cytosol] <-> AMP [cytosol] + NAD+ [peroxisome]. MAR20128, encoded by SLC25A17. PMID 22185573.
- ADP [peroxisome] + NAD+ [cytosol] <-> ADP [cytosol] + NAD+ [peroxisome]. MAR20129, encoded by SLC25A17. PMID 22185573.
- AMP [cytosol] + CoA [peroxisome] <-> AMP [peroxisome] + CoA [cytosol]. MAR20130, encoded by SLC25A17. PMID 22185573.
- ADP [cytosol] + CoA [peroxisome] <-> ADP [peroxisome] + CoA [cytosol]. MAR20131, encoded by SLC25A17. PMID 22185573.
- GTP [cytosol] <-> GTP [mitochondria]. MAR20165, encoded by SLC25A36 or SLC25A33. PMID 25320081.
- (2R)-pristanic acid [cytosol] + ATP [cytosol] + H2O [cytosol] -> (2R)-pristanic acid [extracellular] + ADP [cytosol] + H+ [cytosol] + Pi [cytosol]. Transport (ATP-Dependent) into Extracellular Space, no gene assigned. PMID 9831619, 5555776, 23104810.
- 5-deoxyadenosine [mitochondria] <-> 5-deoxyadenosine [cytosol]. Export of 5'-deoxyadenosine from mitochondria, no gene assigned. PMID 34126623.
- 5-deoxyadenosine [cytosol] <-> 5-deoxyadenosine [extracellular]. transport of 5-deoxyadenosine (cytosol to extracellular), no gene assigned.
- 1,2-D-glucosyl-5-D-(galactosyloxy)-L-lysine-procollagen [cytosol] -> 1,2-D-glucosyl-5-D-(galactosyloxy)-L-lysine-procollagen [extracellular]. Transport of 1,2-D-glucosyl-5-D-(galactosyloxy)-L-lysine-procollagen (Cytosol to Extracellular), no gene assigned. PMID 7982970, 20470363. Stands in for secretory-pathway export of procollagen; the lysine modifications (MAR06983-MAR06985) occur in the ER lumen, see #335.
- (S)-dihydroorotate [cytosol] <-> (S)-dihydroorotate [extracellular]. (S)-dihydroorotate transport, cytosol to extracellular, no gene assigned. PMID 30643150.
- cholesterol [cytosol] -> cholesterol [extracellular]. transport of cholesterol (cytosol to extracellular), encoded by NPC1L1. Closed in the default model.
- bilirubin-bisglucuronoside [cytosol] <-> bilirubin-bisglucuronoside [endoplasmic reticulum]. Glucuronidated Compound Transport, no gene assigned.
- ATP [endoplasmic reticulum] + bilirubin-bisglucuronoside [endoplasmic reticulum] + H2O [endoplasmic reticulum] -> ADP [endoplasmic reticulum] + bilirubin-bisglucuronoside [extracellular] + H+ [endoplasmic reticulum] + Pi [endoplasmic reticulum]. transport of bilirubin-bisglucuronoside (extracellular to endoplasmic reticulum), encoded by ABCC2 or ABCC1 or ABCC3. PMID 16983557, 16847695.
- bilirubin-bisglucuronoside [extracellular] + GSH [cytosol] + HCO3- [cytosol] -> bilirubin-bisglucuronoside [cytosol] + GSH [extracellular] + HCO3- [extracellular]. transport of bilirubin-bisglucuronoside and GSH (cytosol to extracellular), encoded by SLCO1B1. PMID 11076394, 11076396, 14579113. Closed in the default model.
- bilirubin-bisglucuronoside [cytosol] -> bilirubin-bisglucuronoside [extracellular]. transport of bilirubin-bisglucuronoside (cytosol to extracellular), encoded by SLC22A10. PMID 12883891, 12856180, 11023036, 1554704, 18021224, 4553030, 793184, 8725559, 8781017, 12739169. Closed in the default model.
- bilirubin-bisglucuronoside [extracellular] + glutathionyl-leukotriene C4 [cytosol] + HCO3- [cytosol] -> bilirubin-bisglucuronoside [cytosol] + glutathionyl-leukotriene C4 [extracellular] + HCO3- [extracellular]. transport of bilirubin-bisglucuronoside (cytosol to extracellular), encoded by SLCO1B1. PMID 14579113, 11076396. Closed in the default model.
- bilirubin-bisglucuronoside [extracellular] + HCO3- [cytosol] + S-glutathionyl-2-4-dinitrobenzene [cytosol] -> bilirubin-bisglucuronoside [cytosol] + HCO3- [extracellular] + S-glutathionyl-2-4-dinitrobenzene [extracellular]. transport of bilirubin-bisglucuronoside (cytosol to extracellular), encoded by SLCO1B1. PMID 14579113, 11076396. Closed in the default model.
- bilirubin-bisglucuronoside [extracellular] + HCO3- [cytosol] + S-glutathionyl-ethacrynic acid [cytosol] -> bilirubin-bisglucuronoside [cytosol] + HCO3- [extracellular] + S-glutathionyl-ethacrynic acid [extracellular]. transport of bilirubin-bisglucuronoside (cytosol to extracellular), encoded by SLCO1B1. PMID 14579113, 11076396. Closed in the default model.
- bilirubin-bisglucuronoside [extracellular] + HCO3- [cytosol] -> bilirubin-bisglucuronoside [cytosol] + HCO3- [extracellular]. transport of bilirubin-bisglucuronoside (cytosol to extracellular), encoded by SLCO1B1. Closed in the default model.
- bilirubin-monoglucuronoside [cytosol] <-> bilirubin-monoglucuronoside [endoplasmic reticulum]. Glucuronidated Compound Transport, no gene assigned.
- ATP [endoplasmic reticulum] + bilirubin-monoglucuronoside [endoplasmic reticulum] + H2O [endoplasmic reticulum] -> ADP [endoplasmic reticulum] + bilirubin-monoglucuronoside [extracellular] + H+ [endoplasmic reticulum] + Pi [endoplasmic reticulum]. transport of bilirubin-monoglucuronoside (extracellular to endoplasmic reticulum), encoded by ABCC2 or ABCC1. PMID 16983557, 16847695.
- bilirubin-monoglucuronoside [extracellular] + GSH [cytosol] + HCO3- [cytosol] -> bilirubin-monoglucuronoside [cytosol] + GSH [extracellular] + HCO3- [extracellular]. transport of bilirubin-monoglucuronoside and GSH (cytosol to extracellular), encoded by SLCO1B1. PMID 11076394, 11076396, 14579113. Closed in the default model.
- bilirubin-monoglucuronoside [cytosol] -> bilirubin-monoglucuronoside [extracellular]. transport of bilirubin-monoglucuronoside (cytosol to extracellular), encoded by SLC22A10. PMID 12883891, 12856180, 11023036, 1554704, 18021224, 4553030, 793184, 8725559, 8781017, 12739169. Closed in the default model.
- bilirubin-monoglucuronoside [extracellular] + glutathionyl-leukotriene C4 [cytosol] + HCO3- [cytosol] -> bilirubin-monoglucuronoside [cytosol] + glutathionyl-leukotriene C4 [extracellular] + HCO3- [extracellular]. transport of bilirubin-monoglucuronoside (cytosol to extracellular), encoded by SLCO1B1. PMID 14579113, 11076396. Closed in the default model.
- ATP [cytosol] + bilirubin-monoglucuronoside [cytosol] + H2O [cytosol] -> ADP [cytosol] + bilirubin-monoglucuronoside [extracellular] + H+ [cytosol] + Pi [cytosol]. transport of bilirubin-monoglucuronoside (cytosol to extracellular), encoded by ABCC1.
- bilirubin-monoglucuronoside [extracellular] + HCO3- [cytosol] + S-glutathionyl-2-4-dinitrobenzene [cytosol] -> bilirubin-monoglucuronoside [cytosol] + HCO3- [extracellular] + S-glutathionyl-2-4-dinitrobenzene [extracellular]. transport of bilirubin-monoglucuronoside (cytosol to extracellular), encoded by SLCO1B1. PMID 14579113, 11076396. Closed in the default model.
- bilirubin-monoglucuronoside [extracellular] + HCO3- [cytosol] + S-glutathionyl-ethacrynic acid [cytosol] -> bilirubin-monoglucuronoside [cytosol] + HCO3- [extracellular] + S-glutathionyl-ethacrynic acid [extracellular]. transport of bilirubin-monoglucuronoside (cytosol to extracellular), encoded by SLCO1B1. PMID 14579113, 11076396. Closed in the default model.
- bilirubin-monoglucuronoside [extracellular] + HCO3- [cytosol] -> bilirubin-monoglucuronoside [cytosol] + HCO3- [extracellular]. transport of bilirubin-monoglucuronoside (cytosol to extracellular), encoded by SLCO1B3 or SLCO1B1. Closed in the default model.
- biotin [cytosol] + H+ [cytosol] <-> biotin [mitochondria] + H+ [mitochondria]. Biotin Reversible Transport via Proton Symport, Mitochondria (EC 3.5.1.12), encoded by SLC16A1. PMID 12949353, 15121743, 16011464.
- biotin [extracellular] + H+ [cytosol] -> biotin [cytosol] + H+ [extracellular]. Biotin Uptake (Antiport), no gene assigned. PMID 14770311, 15623830.
- biotin [cytosol] -> biotin [extracellular]. Release of Biotin Across the Basolatral Membrane, no gene assigned. PMID 1953660, 21749321. https://doi.org/10.1258/000456306775141713 chapter 16, page 339-340
- biotin [extracellular] + H+ [extracellular] -> biotin [cytosol] + H+ [cytosol]. transport of biotin (cytosol to extracellular), encoded by SLC16A1.
- biotin [cytosol] <-> biotin [nucleus]. transport of biotin (cytosol to nucleus), no gene assigned.
- biotin [extracellular] + 2 Na+ [extracellular] -> biotin [cytosol] + 2 Na+ [cytosol]. Biotin Transport via Sodium Symport, encoded by SLC5A6. PMID 10329687, 10334869, 12646417, 15561972, 9516450.
- ATP [cytosol] + Ca2+ [cytosol] + H2O [cytosol] -> ADP [cytosol] + Ca2+ [extracellular] + H+ [cytosol] + Pi [cytosol]. transport of Ca2+ (cytosol to extracellular), PMCA (EC 7.2.2.10), encoded by ATP2B4 or ATP2B3 or ATP2B1 or ATP2B2. PMID 691040, 8396145.
- Ca2+ [extracellular] + 4 Na+ [cytosol] + NH4+ [extracellular] <-> Ca2+ [cytosol] + 4 Na+ [extracellular] + NH4+ [cytosol]. Na+/Ca2+-NH4+ Antiport, encoded by SLC24A1 or SLC24A2. PMID 10484410, 10662833, 11294880, 12379639, 14770312, 9478004.
- Ca2+ [cytosol] + 3 Na+ [extracellular] -> Ca2+ [extracellular] + 3 Na+ [cytosol]. transport of Ca2+ and Na+ (cytosol to extracellular), encoded by SLC8A3 or SLC8A2 or SLC8A1. Closed in the default model.
- Ca2+ [cytosol] + H+ [extracellular] + homocarnosine [cytosol] <-> Ca2+ [extracellular] + H+ [cytosol] + homocarnosine [extracellular]. Transport of Homocarnosine, no gene assigned. PMID 24514908.
- Ca2+ [extracellular] <-> Ca2+ [cytosol]. Calcium (Ca+2) Transport via Ion Channels (Extracellular to Cytosol), encoded by CACNA1G or CACNA1S or CACNA1I or CACNA1F or TRPV5 or CACNA1A or CACNA1B or CACNA1C or CACNA1D or ORAI2 or TRPV6 or ORAI3 or CACNA1H or CACNA1E or ORAI1. PMID 21749716, 21746798, 16921383, 17442569, 11097838, 19261737, 29258289.
- Ca2+ [cytosol] + K+ [cytosol] + 4 Na+ [extracellular] -> Ca2+ [extracellular] + K+ [extracellular] + 4 Na+ [cytosol]. transport of Ca2+ and K+ (cytosol to extracellular), encoded by SLC24A1 or SLC24A4 or SLC24A2 or SLC24A3 or SLC24A5.
- Ca2+ [cytosol] + 4 Na+ [extracellular] + NH3 [cytosol] -> Ca2+ [extracellular] + 4 Na+ [cytosol] + NH3 [extracellular]. transport of Ca2+ and Na+ (cytosol to extracellular), encoded by SLC24A1 or SLC24A2.
- Ca2+ [cytosol] + 4 Li+ [extracellular] -> Ca2+ [extracellular] + 4 Li+ [cytosol]. transport of Li+ (cytosol to extracellular), encoded by SLC8B1.
- ATP [cytosol] + 2 Ca2+ [cytosol] + H2O [cytosol] -> ADP [cytosol] + 2 Ca2+ [endoplasmic reticulum] + H+ [cytosol] + Pi [cytosol]. transport of Ca2+ (cytosol to endoplasmic reticulum), SERCA (EC 7.2.2.10), encoded by ATP2A1 or ATP2A2 or ATP2A3. PMID 15189143, 7876199.
- Ca2+ [endoplasmic reticulum] -> Ca2+ [cytosol]. transport of Ca2+ (endoplasmic reticulum to cytosol), encoded by ITPR1 or ITPR2 or ITPR3 or RYR1 or RYR2 or RYR3 or TMCO1. PMID 25555684, 27212239.
- ATP [cytosol] + 2 Ca2+ [cytosol] + H2O [cytosol] -> ADP [cytosol] + 2 Ca2+ [Golgi apparatus] + H+ [cytosol] + Pi [cytosol]. transport of Ca2+ (cytosol to Golgi apparatus), SERCA (EC 7.2.2.10), encoded by ATP2A1 or ATP2A2 or ATP2A3. PMID 15590060, 20439740.
- Ca2+ [Golgi apparatus] -> Ca2+ [cytosol]. transport of Ca2+ (Golgi apparatus to cytosol), encoded by ITPR1 or ITPR2 or ITPR3 or RYR1 or RYR2 or RYR3. PMID 9736609, 20439740.
- ATP [cytosol] + Ca2+ [cytosol] + H2O [cytosol] -> ADP [cytosol] + Ca2+ [Golgi apparatus] + H+ [cytosol] + Pi [cytosol]. transport of Ca2+ (cytosol to Golgi apparatus), SPCA (EC 7.2.2.10), encoded by ATP2C1 or ATP2C2. PMID 15590060, 15831496, 20439740.
- cholesterol [endoplasmic reticulum] <-> cholesterol [mitochondria]. Cholesterol Intracellular Transport, no gene assigned. PMID 12370263, 12770731.
- cholesterol [cytosol] <-> cholesterol [mitochondria]. transport of cholesterol (cytosol to mitochondria), no gene assigned.
- cholesterol [lysosome] <-> cholesterol [mitochondria]. transport of cholesterol (lysosome to mitochondria), encoded by STARD3.
- glycerol [cytosol] -> glycerol [extracellular]. transport of glycerol (cytosol to extracellular), encoded by AQP7 or AQP3. PMID 9124577. Closed in the default model.
- glycerol [extracellular] + H2O [extracellular] -> glycerol [cytosol] + H2O [cytosol]. Water And Glycerol Transport by Aqp, encoded by AQP9 or AQP10 or AQP7 or AQP3. Closed in the default model.
- glycerol [cytosol] <-> glycerol [mitochondria]. transport of glycerol (cytosol to mitochondria), no gene assigned. PMID 9124577.
- ATP [cytosol] + H2O [cytosol] + PE-LD pool [cytosol] -> ADP [cytosol] + H+ [cytosol] + PE-LD pool [extracellular] + Pi [cytosol]. transport of PE-LD pool (cytosol to extracellular), no gene assigned. PMID 12663868, 16622704, 17404808.
- ATP [cytosol] + H2O [cytosol] + PE-LD pool [extracellular] -> ADP [cytosol] + H+ [cytosol] + PE-LD pool [cytosol] + Pi [cytosol]. Phosphatidylethanolamine Flippase (EC 7.6.2.1), encoded by ABCB4 or ATP8A1 or ATP10A. PMID 10198212, 10856717, 11353404. Closed in the default model.
- ATP [cytosol] + H2O [cytosol] + PE-LD pool [cytosol] -> ADP [cytosol] + H+ [cytosol] + PE-LD pool [mitochondria] + Pi [cytosol]. Phosphatidylethanolamine Flippase (EC 7.6.2.1), encoded by ATP8A1 or ATP10A. PMID 10198212, 10856717, 11353404. Closed in the default model.
- PE-LD pool [cytosol] <-> PE-LD pool [mitochondria]. transport of PE-LD pool (cytosol to mitochondria), no gene assigned.
- PE-LD pool [extracellular] <-> PE-LD pool [cytosol]. Phosphatidylethanolamine Transport (EC 2.3.1.12), no gene assigned. PMID 11591435, 12814641, 15599942, 1679347, 7487879, 8188243.
- 2 PE-LD pool [cytosol] -> 2 PE-LD pool [endoplasmic reticulum]. Transport of Lysophosphatidylethanolamine, encoded by FABP1. PMID 9555061, 18511927, 9054409, 9082452, 19019918. https://doi.org/doi:10.7282/T3VX0GPX Closed in the default model.
- PE-LD pool [cytosol] <-> PE-LD pool [Golgi apparatus]. transport of PE-LD pool (cytosol to Golgi apparatus), no gene assigned.
- Fe2+ [cytosol] + H+ [inner mitochondria] -> Fe2+ [mitochondria] + H+ [mitochondria]. Transport of Iron (Fe2+), Mitochondrial, no gene assigned. PMID 10383398, 12755454.
- leukotriene C4 [cytosol] -> leukotriene C4 [extracellular]. transport of leukotriene C4 (cytosol to extracellular), encoded by ABCC1. PMID 2753893, 10064732.
- GSH [cytosol] + HCO3- [cytosol] + leukotriene C4 [extracellular] -> GSH [extracellular] + HCO3- [extracellular] + leukotriene C4 [cytosol]. transport of GSH and leukotriene C4 (cytosol to extracellular), encoded by SLCO1B1. PMID 11076394, 11076396, 14579113. Closed in the default model.
- glutathionyl-leukotriene C4 [cytosol] + HCO3- [cytosol] + leukotriene C4 [extracellular] -> glutathionyl-leukotriene C4 [extracellular] + HCO3- [extracellular] + leukotriene C4 [cytosol]. transport of glutathionyl-leukotriene C4 (cytosol to extracellular), encoded by SLCO1B1. PMID 14579113, 11076396. Closed in the default model.
- HCO3- [cytosol] + leukotriene C4 [extracellular] + S-glutathionyl-2-4-dinitrobenzene [cytosol] -> HCO3- [extracellular] + leukotriene C4 [cytosol] + S-glutathionyl-2-4-dinitrobenzene [extracellular]. transport of leukotriene C4 (cytosol to extracellular), encoded by SLCO1B1. PMID 14579113, 11076396. Closed in the default model.
- HCO3- [cytosol] + leukotriene C4 [extracellular] + S-glutathionyl-ethacrynic acid [cytosol] -> HCO3- [extracellular] + leukotriene C4 [cytosol] + S-glutathionyl-ethacrynic acid [extracellular]. transport of leukotriene C4 (cytosol to extracellular), encoded by SLCO1B1. PMID 14579113, 11076396. Closed in the default model.
- HCO3- [cytosol] + leukotriene C4 [extracellular] -> HCO3- [extracellular] + leukotriene C4 [cytosol]. transport of leukotriene C4 (cytosol to extracellular), encoded by SLCO1B3 or SLCO1B1. Closed in the default model.
- ATP [cytosol] + H2O [cytosol] + leukotriene C4 [extracellular] -> ADP [cytosol] + H+ [cytosol] + leukotriene C4 [cytosol] + Pi [cytosol]. Leukotriene Transport by ABCa8, encoded by ABCA8.
- leukotriene E4 [cytosol] -> leukotriene E4 [extracellular]. transport of leukotriene E4 (cytosol to extracellular), encoded by SLC22A10. PMID 12883891, 12856180, 11023036, 1554704, 18021224, 4553030, 793184, 8725559, 8781017, 12739169. Closed in the default model.
- GSH [cytosol] + HCO3- [cytosol] + leukotriene E4 [extracellular] -> GSH [extracellular] + HCO3- [extracellular] + leukotriene E4 [cytosol]. transport of GSH and leukotriene E4 (cytosol to extracellular), encoded by SLCO1B1. PMID 11076394, 11076396, 14579113. Closed in the default model.
- leukotriene E4 [cytosol] <-> leukotriene E4 [nucleus]. transport of leukotriene E4 (cytosol to nucleus), no gene assigned.
- leukotriene E4 [cytosol] -> leukotriene E4 [peroxisome]. transport of leukotriene E4 (cytosol to peroxisome), no gene assigned.
- glutathionyl-leukotriene C4 [cytosol] + HCO3- [cytosol] + leukotriene E4 [extracellular] -> glutathionyl-leukotriene C4 [extracellular] + HCO3- [extracellular] + leukotriene E4 [cytosol]. transport of glutathionyl-leukotriene C4 (cytosol to extracellular), encoded by SLCO1B1. PMID 14579113, 11076396. Closed in the default model.
- HCO3- [cytosol] + leukotriene E4 [extracellular] + S-glutathionyl-2-4-dinitrobenzene [cytosol] -> HCO3- [extracellular] + leukotriene E4 [cytosol] + S-glutathionyl-2-4-dinitrobenzene [extracellular]. transport of leukotriene E4 (cytosol to extracellular), encoded by SLCO1B1. PMID 14579113, 11076396. Closed in the default model.
- HCO3- [cytosol] + leukotriene E4 [extracellular] + S-glutathionyl-ethacrynic acid [cytosol] -> HCO3- [extracellular] + leukotriene E4 [cytosol] + S-glutathionyl-ethacrynic acid [extracellular]. transport of leukotriene E4 (cytosol to extracellular), encoded by SLCO1B1. PMID 14579113, 11076396. Closed in the default model.
- leukotriene A4 [cytosol] <-> leukotriene A4 [nucleus]. transport of leukotriene A4 (cytosol to nucleus), no gene assigned.
- leukotriene B4 [cytosol] <-> leukotriene B4 [peroxisome]. transport of leukotriene B4 (cytosol to peroxisome), no gene assigned.
- prostaglandin G2 [cytosol] <-> prostaglandin G2 [endoplasmic reticulum]. transport of prostaglandin G2 (cytosol to endoplasmic reticulum), no gene assigned.
- prostaglandin I2 [cytosol] <-> prostaglandin I2 [endoplasmic reticulum]. transport of prostaglandin I2 (cytosol to endoplasmic reticulum), no gene assigned.
- prostaglandin H2 [cytosol] <-> prostaglandin H2 [endoplasmic reticulum]. transport of prostaglandin H2 (cytosol to endoplasmic reticulum), no gene assigned.
- thromboxane B2 [cytosol] <-> thromboxane B2 [endoplasmic reticulum]. Transport of Thromboxane B2, no gene assigned.
- cholesterol [cytosol] <-> cholesterol [endoplasmic reticulum]. transport of cholesterol (cytosol to endoplasmic reticulum), no gene assigned.
- ATP [endoplasmic reticulum] + cholesterol [endoplasmic reticulum] + H2O [endoplasmic reticulum] -> ADP [endoplasmic reticulum] + cholesterol [cytosol] + H+ [endoplasmic reticulum] + Pi [endoplasmic reticulum]. transport of cholesterol (cytosol to endoplasmic reticulum), no gene assigned. PMID 15209530.
- ATP [cytosol] + cholesterol [cytosol] + H2O [cytosol] -> ADP [cytosol] + cholesterol [extracellular] + H+ [cytosol] + Pi [cytosol]. transport of cholesterol (cytosol to extracellular), encoded by (ABCG5 and ABCG8) or ABCA1 or ABCG1. PMID 12663868, 16622704, 17404808.
- cholesterol [cytosol] <-> cholesterol [Golgi apparatus]. transport of cholesterol (cytosol to Golgi apparatus), encoded by HDLBP or NPC1.
- ATP [cytosol] + cholesterol [Golgi apparatus] + H2O [cytosol] -> ADP [cytosol] + cholesterol [cytosol] + H+ [cytosol] + Pi [cytosol]. transport of cholesterol (cytosol to Golgi apparatus), encoded by ABCA1.
- cholesterol [cytosol] <-> cholesterol [lysosome]. transport of cholesterol (cytosol to lysosome), encoded by HDLBP or NPC1.
- cholesterol [lysosome] <-> cholesterol [endoplasmic reticulum]. transport of cholesterol (lysosome to endoplasmic reticulum), no gene assigned.
- ATP [endoplasmic reticulum] + cholesterol [endoplasmic reticulum] + H2O [endoplasmic reticulum] -> ADP [endoplasmic reticulum] + cholesterol [extracellular] + H+ [endoplasmic reticulum] + Pi [endoplasmic reticulum]. ATP-Binding Cassette (ABC) Tcdb:3.A.1.204.5, encoded by ABCG5 and ABCG8. PMID 15209530. Closed in the default model.
- cholesterol + PAPS -> cholesterol-sulfate + H+ + PAP in the cytosol. 3'-phosphoadenylyl-sulfate:cholesterol sulfotransferase (EC 2.8.2.2), encoded by SULT2B1 or SULT1A3.
- cholesterol-sulfate [cytosol] <-> cholesterol-sulfate [endoplasmic reticulum]. transport of cholesterol-sulfate (cytosol to endoplasmic reticulum), no gene assigned.
- cholesterol-sulfate [cytosol] -> cholesterol-sulfate [extracellular]. Transport of Cholesterol Sulfate, Extracellular Space, within Lipoproteins, no gene assigned. PMID 10998465.
- pristanoyl-CoA [peroxisome] <-> pristanoyl-CoA [cytosol]. Transport of pristanoyl-CoA, Peroxisomal, no gene assigned.
- ATP [cytosol] + H2O [cytosol] + pristanoyl-CoA [cytosol] -> ADP [cytosol] + H+ [cytosol] + Pi [cytosol] + pristanoyl-CoA [peroxisome]. Transport of Pristanoylcoa from Cytosol to Peroxisomes, encoded by ABCD3. PMID 11356164.
- PS-LD pool [cytosol] <-> PS-LD pool [Golgi apparatus]. Phosphatidylserine Scramblase, no gene assigned. PMID 10856717.
- ATP [cytosol] + H2O [cytosol] + PS-LD pool [extracellular] -> ADP [cytosol] + H+ [cytosol] + Pi [cytosol] + PS-LD pool [cytosol]. Phosphatidylserine Flippase, encoded by ATP8A1 or ATP10A. PMID 10198212, 10856717, 11353404. Closed in the default model.
- ATP [cytosol] + H2O [cytosol] + PS-LD pool [cytosol] -> ADP [cytosol] + H+ [cytosol] + Pi [cytosol] + PS-LD pool [mitochondria]. Phosphatidylserine Flippase, encoded by ATP8A1 or ATP10A. PMID 10198212, 10856717, 11353404. Closed in the default model.
- PS-LD pool [extracellular] <-> PS-LD pool [cytosol]. Transport of Phosphatidylserine (EC 2.7.8.8), no gene assigned.
- ATP [cytosol] + H2O [cytosol] + PS-LD pool [cytosol] -> ADP [cytosol] + H+ [cytosol] + Pi [cytosol] + PS-LD pool [extracellular]. Phosphatidylserine Transport by ABCa1, encoded by ABCA1.
- 7alpha-hydroxycholest-4-en-3-one [cytosol] <-> 7alpha-hydroxycholest-4-en-3-one [endoplasmic reticulum]. transport of 7alpha-hydroxycholest-4-en-3-one (cytosol to endoplasmic reticulum), no gene assigned. PMID 12543708.
- 7alpha-hydroxycholest-4-en-3-one [endoplasmic reticulum] + ATP [endoplasmic reticulum] + H2O [endoplasmic reticulum] -> 7alpha-hydroxycholest-4-en-3-one [cytosol] + ADP [endoplasmic reticulum] + H+ [endoplasmic reticulum] + Pi [endoplasmic reticulum]. Active Transport, no gene assigned. PMID 12543708.
- 7alpha-hydroxycholest-4-en-3-one [cytosol] + ATP [cytosol] + H2O [cytosol] -> 7alpha-hydroxycholest-4-en-3-one [extracellular] + ADP [cytosol] + H+ [cytosol] + Pi [cytosol]. Transport of 7Alpha-Hydroxycholest-4-En-3-One, Active Transport, encoded by ABCB11 or ABCC3 or ABCC11. PMID 19498215. Closed in the default model.
- 7alpha-hydroxycholest-4-en-3-one [cytosol] + Na+ [cytosol] -> 7alpha-hydroxycholest-4-en-3-one [extracellular] + Na+ [extracellular]. Transport of 7Alpha-Hydroxycholest-4-En-3-One, Sodium Symport, encoded by SLC10A1. PMID 19498215. Closed in the default model.
- H+ [extracellular] + ribose [extracellular] -> H+ [cytosol] + ribose [cytosol]. Ribose Transport in via Proton Symporter, no gene assigned. PMID 15234337.
- ribose [cytosol] <-> ribose [extracellular]. transport of ribose (cytosol to extracellular), no gene assigned. PMID 15234337.
- H+ [inner mitochondria] + thiamin [cytosol] -> H+ [mitochondria] + thiamin [mitochondria]. Thiamine Transport in via Proton Symport, Mitochondrial (EC 2.3.1.21), no gene assigned. PMID 12014993.
- vitamin D3 [mitochondria] <-> vitamin D3 [cytosol]. Vitamin D3 Transport from Mitochondria, no gene assigned.
- H+ [inner mitochondria] + vitamin D3 [cytosol] -> H+ [mitochondria] + vitamin D3 [mitochondria]. transport of vitamin D3 (cytosol to mitochondria), no gene assigned.
- vitamin D3 [cytosol] -> vitamin D3 [extracellular]. transport of vitamin D3 (cytosol to extracellular), no gene assigned.
- calcitriol [cytosol] <-> calcitriol [mitochondria]. transport of calcitriol (cytosol to mitochondria), no gene assigned.
- calcitriol + H+ + NADPH + O2 -> calcitetrol + H2O + NADP+ in the mitochondria. calcitriol,adrenodoxin:oxygen oxidoreductase (24-hydroxylating) (EC 1.14.15.16), encoded by CYP24A1.
- fructose [cytosol] <-> fructose [extracellular]. transport of fructose (cytosol to extracellular), encoded by SLC2A9 or SLC2A11 or SLC2A8 or SLC2A5 or SLC2A2 or SLC2A7. PMID 12750891.
- fructose [extracellular] + Na+ [extracellular] -> fructose [cytosol] + Na+ [cytosol]. transport of fructose (cytosol to extracellular), encoded by SLC5A9. Closed in the default model.
- 5-aminolevulinate [cytosol] <-> 5-aminolevulinate [mitochondria]. transport of 5-aminolevulinate (cytosol to mitochondria), no gene assigned.
- inositol [cytosol] -> inositol [endoplasmic reticulum]. transport of inositol (cytosol to endoplasmic reticulum), no gene assigned. PMID 10785372, 1313850, 1992775, 3085711, 7822436, 8240303.
- inositol [cytosol] <-> inositol [extracellular]. transport of inositol (cytosol to extracellular), encoded by SLC2A13. PMID 10785372, 1313850, 1992775, 3085711, 7822436, 8240303.
- inositol [extracellular] + Na+ [extracellular] -> inositol [cytosol] + Na+ [cytosol]. transport of inositol (cytosol to extracellular), encoded by SLC5A3.
- inositol [extracellular] + 2 Na+ [extracellular] -> inositol [cytosol] + 2 Na+ [cytosol]. transport of inositol (cytosol to extracellular), encoded by SLC5A11 or SLC5A3.
- H+ [extracellular] + inositol [extracellular] -> H+ [cytosol] + inositol [cytosol]. transport of inositol (cytosol to extracellular), encoded by SLC2A13.
- Na+ [extracellular] + thymidine [extracellular] -> Na+ [cytosol] + thymidine [cytosol]. transport of thymidine (cytosol to extracellular), encoded by SLC28A1. PMID 12856181, 10772724. Closed in the default model.
- thymidine [cytosol] <-> thymidine [mitochondria]. transport of thymidine (cytosol to mitochondria), encoded by SLC29A1. PMID 12838422, 12006583, 14747464, 16595656, 17187757, 17279066, 7479738.
- thymidine [cytosol] <-> thymidine [extracellular]. transport of thymidine (cytosol to extracellular), encoded by SLC29A1 or SLC29A2. PMID 12838422, 12006583, 14747464, 16595656, 17187757, 17279066, 7479738.
- 2 Na+ [extracellular] + thymidine [extracellular] -> 2 Na+ [cytosol] + thymidine [cytosol]. transport of thymidine (cytosol to extracellular), encoded by SLC28A3. PMID 12856181. Closed in the default model.
- thymidine [cytosol] <-> thymidine [lysosome]. transport of thymidine (cytosol to lysosome), encoded by SLC29A3.
- H+ [extracellular] + thymidine [extracellular] -> H+ [cytosol] + thymidine [cytosol]. Thymidine Transport in via Proton Symport Reversible, encoded by SLC28A3. Closed in the default model.

Subsystem: Transport reactions